SRR9220463.asm1 (Gibbons-Lab/2021_microbiome_course_data): Carbohydrate Metabolism
Organism: an organism or community that the file does not name
10 reactions and 8 genes.
The model file names no subsystems; reactions are grouped by the subsystem or pathway that their identifiers have in BiGG, VMH, KEGG or MetaCyc, so a group may be only a fragment of its pathway.

1. 6-phospho-beta-galactosidase
   H2O + Lactose-6-phosphate ⇌ D-Galactose 6-phosphate + Beta-D-Glucose  (cytosol)
   Genes: k141_254_284

2. ATP D-glucose 6-phosphotransferase
   ATP + Beta-D-Glucose → ADP + Beta D glucose 6 phosphate + H+  (cytosol)
   Genes: k141_148_199

3. Arbutin 6-phosphate glucohydrolase
   Arbutin 6-phosphate + H2O → Beta D glucose 6 phosphate + Hydroquinone  (cytosol)
   Genes: k141_254_84

4. Acetate CoA ligase AMP-forming
   Acetate + ATP → Acetyl adenylate + Diphosphate  (cytosol)
   Genes: k141_258_193

5. Acetyl adenylate CoA ligase AMP-forming
   Acetyl adenylate + CoA ⇌ Acetyl-CoA + AMP  (cytosol)
   Genes: k141_258_193

6. Hexokinase (D-glucose:ATP)
   ATP + D-Glucose → ADP + D-Glucose 6-phosphate + H+  (cytosol)
   Genes: k141_148_199

7. Hexokinase (D-fructose:ATP)
   ATP + D-Fructose → ADP + D-Fructose 6-phosphate + H+  (cytosol)
   Genes: k141_240_85

8. NAD synthase (nh3)
   ATP + Deamino-NAD+ + Ammonium → AMP + NAD+ + Diphosphate + H+  (cytosol)
   Genes: k141_258_129

9. Ribokinase reversible
   ATP + D-Ribose → ADP + Alpha-D-Ribose 5-phosphate + H+  (cytosol)
   Genes: k141_167_87

10. Tagatose-6-phosphate kinase
   ATP + D-Tagatose 6-phosphate → ADP + D-Tagatose 1,6-biphosphate + H+  (cytosol)
   Genes: k141_240_83

Genes: k141_254_284, k141_258_193, k141_254_84, k141_148_199, k141_240_85, k141_258_129, k141_167_87, k141_240_83